Glycerophospholipid metabolism in Sarcina nov ERR171264 (part 1 of 2)
Subsystem of AGORA2 Sarcina nov ERR171264, a genome-scale metabolic model of Sarcina nov ERR171264, version 2.01. It holds 181 reactions and 26 genes.

1. 1,3-propanediol dehydrogenase, reversible, EC 1.1.1.202
   3-Hydroxypropanal + proton + Nicotinamide adenine dinucleotide - reduced <=> Propane-1,3-diol + Nicotinamide adenine dinucleotide  (cytosol)
   Genes: ERR171264.contigs.RAST.CDS.2572

2. 14-methyl-hexa-decanoyl-ACP[acyl-carrier-protein] transferase, EC 2.3.1.180
   14-methyl-hexa-decanoyl-ACP + Coenzyme A <=> acyl carrier protein + fa12coa,Anteiso-C17:0 CoA Anteisoheptadecanoyl-CoA  (cytosol)
   Genes: ERR171264.contigs.RAST.CDS.3757

3. 2-methylbutanoyl-CoA[acyl-carrier-protein] transferase, EC 2.3.1.180
   2-methylbutanoyl-CoA(4-) + acyl carrier protein <=> 2-methylbutanoyl-ACP,2-methylbutyryl-ACP + Coenzyme A  (cytosol)
   Genes: ERR171264.contigs.RAST.CDS.3757

4. 12-methyl-tetra-decanoyl-ACP[acyl-carrier-protein] transferase, EC 2.3.1.180
   12-methyl-tetra-decanoyl-ACP + Coenzyme A <=> acyl carrier protein + fa4coa,Anteiso-C15:0 CoA Anteisopentadecanoyl-CoA  (cytosol)
   Genes: ERR171264.contigs.RAST.CDS.3757

5. 2-methylpropionyl-CoA[acyl-carrier-protein] transferase, EC 2.3.1.180
   acyl carrier protein + isobutyryl-CoA(4-) <=> 2-methylpropionyl-ACP,isobutyryl-ACP + Coenzyme A  (cytosol)
   Genes: ERR171264.contigs.RAST.CDS.3757

6. 14-methyl-pentadecanoyl-ACP[acyl-carrier-protein] transferase, EC 2.3.1.180
   14-methyl-pentadecanoyl-ACP + Coenzyme A <=> acyl carrier protein + fa6coa,Iso-C16:0 CoA Isohexadecanoyl-CoA  (cytosol)
   Genes: ERR171264.contigs.RAST.CDS.3757

7. 15-methyl-hexa-decanoyl-ACP[acyl-carrier-protein] transferase, EC 2.3.1.180
   15-methyl-hexa-decanoyl-ACP + Coenzyme A <=> acyl carrier protein + fa11coa, Iso-C17:0 CoA Isoheptadecanoyl-CoA  (cytosol)
   Genes: ERR171264.contigs.RAST.CDS.3757

8. 13-methyl-tetra-decanoyl-ACP[acyl-carrier-protein] transferase, EC 2.3.1.180
   13-methyl-tetra-decanoyl-ACP + Coenzyme A <=> acyl carrier protein + fa3coa,Iso-C15:0 CoA Isopentadecanoyl-CoA  (cytosol)
   Genes: ERR171264.contigs.RAST.CDS.3757

9. 12-methyl-tridecanoyl-ACP[acyl-carrier-protein] transferase, EC 2.3.1.180
   12-methyl-tridecanoyl-ACP + Coenzyme A <=> acyl carrier protein + fa1coa,Iso-C14:0 CoA Isotetradecanoyl-CoA  (cytosol)
   Genes: ERR171264.contigs.RAST.CDS.3757

10. 3-methylbutanoyl-CoA[acyl-carrier-protein] transferase, EC 2.3.1.180
   acyl carrier protein + Isovaleryl-CoA <=> 3-methylbutanoyl-ACP,isovaleryl-ACP + Coenzyme A  (cytosol)
   Genes: ERR171264.contigs.RAST.CDS.3757

11. hexadecanoyl-ACP[acyl-carrier-protein] transferase, EC 2.3.1.180
   Coenzyme A + Palmitoyl-ACP (n-C16:0ACP) <=> acyl carrier protein + Palmitoyl-CoA (n-C16:0CoA)  (cytosol)
   Genes: ERR171264.contigs.RAST.CDS.3757

12. stearyl-ACP[acyl-carrier-protein] transferase, EC 2.3.1.180
   Coenzyme A + Octadecanoyl-ACP (n-C18:0ACP) <=> acyl carrier protein + Stearoyl-CoA (n-C18:0CoA)  (cytosol)
   Genes: ERR171264.contigs.RAST.CDS.3757

13. tetradecanoyl-ACP[acyl-carrier-protein] transferase, EC 2.3.1.180
   Coenzyme A + Myristoyl-ACP (n-C14:0ACP) <=> acyl carrier protein + Tetradecanoyl-CoA (n-C14:0CoA)  (cytosol)
   Genes: ERR171264.contigs.RAST.CDS.3757

14. myristoyl-1-acylglycerol-3-phosphate O-acyltransferase, EC 2.3.1.51
   1-tetradecanoyl-sn-glycerol 3-phosphate + Tetradecanoyl-CoA (n-C14:0CoA) => Coenzyme A + 1,2-ditetradecanoyl-sn-glycerol 3-phosphate  (cytosol)
   Genes: ERR171264.contigs.RAST.CDS.672 or ERR171264.contigs.RAST.CDS.4151

15. CDP-diacylglycerol synthetase (n-C14:0), EC 2.7.7.41
   CTP + proton + 1,2-ditetradecanoyl-sn-glycerol 3-phosphate => CDP-1,2-ditetradecanoylglycerol + Diphosphate  (cytosol)
   Genes: ERR171264.contigs.RAST.CDS.3866

16. Phosphatidylglycerol synthase (n-C14:0), EC 2.7.8.5
   CDP-1,2-ditetradecanoylglycerol + Glycerol 3-phosphate => CMP + proton + Phosphatidylglycerophosphate (ditetradecanoyl, n-C14:0)  (cytosol)
   Genes: ERR171264.contigs.RAST.CDS.3894

17. phosphatidylglycerol phosphate phosphatase (n-C14:0), EC 3.1.3.27
   Water + Phosphatidylglycerophosphate (ditetradecanoyl, n-C14:0) => Phosphatidylglycerol (ditetradecanoyl, n-C14:0) + hydrogenphosphate  (cytosol)
   Genes: ERR171264.contigs.RAST.CDS.4065

18. myristoyl-cardiolipin synthase, EC 2.7.8.-
   2 Phosphatidylglycerol (ditetradecanoyl, n-C14:0) <=> cardiolipin (tetratetradecanoyl, n-C14:0) + Glycerol  (cytosol)
   Genes: ERR171264.contigs.RAST.CDS.1138 or ERR171264.contigs.RAST.CDS.2754

19. palmitoyl-cardiolipin synthase, EC 2.7.8.-
   2 Phosphatidylglycerol (dihexadecanoyl, n-C16:0) <=> cardiolipin (tetrahexadecanoyl, n-C16:0) + Glycerol  (cytosol)
   Genes: ERR171264.contigs.RAST.CDS.1138 or ERR171264.contigs.RAST.CDS.2754

20. stearoyl-cardiolipin synthase, EC 2.7.8.-
   2 Phosphatidylglycerol (dioctadecanoyl, n-C18:0) <=> cardiolipin (tetraoctadecanoyl, n-C18:0) + Glycerol  (cytosol)
   Genes: ERR171264.contigs.RAST.CDS.2754 or ERR171264.contigs.RAST.CDS.1138

21. anteisopentadecanoyl-cardiolipin synthase, EC 2.7.8.-
   2 Phosphatidylglycerol (12-methyl-tetradecanoyl, anteiso-C15) <=> cardiolipin (12-methyl-tetradecanoyl, anteiso-C15) + Glycerol  (cytosol)
   Genes: ERR171264.contigs.RAST.CDS.1138 or ERR171264.contigs.RAST.CDS.2754

22. anteisoheptadecanoyl-cardiolipin synthase, EC 2.7.8.-
   2 Phosphatidylglycerol (14-methyl-hexadecanoyl, anteiso-C17) <=> cardiolipin (14-methyl-hexadecanoyl, anteiso-C17) + Glycerol  (cytosol)
   Genes: ERR171264.contigs.RAST.CDS.2754 or ERR171264.contigs.RAST.CDS.1138

23. isotetradecanoyl-cardiolipin synthase, EC 2.7.8.-
   2 Phosphatidylglycerol (12-methyltridecanoyl, iso-C14) <=> cardiolipin (12-methyl-tridecanoyl, iso-C14) + Glycerol  (cytosol)
   Genes: ERR171264.contigs.RAST.CDS.2754 or ERR171264.contigs.RAST.CDS.1138

24. isopentadecanoyl-cardiolipin synthase, EC 2.7.8.-
   2 Phosphatidylglycerol (13-methyltetradecanoyl, iso-C15) <=> cardiolipin (13-methyl-tetradecanoyl, iso-C15) + Glycerol  (cytosol)
   Genes: ERR171264.contigs.RAST.CDS.1138 or ERR171264.contigs.RAST.CDS.2754

25. isohexadecanoyl-cardiolipin synthase, EC 2.7.8.-
   2 Phosphatidylglycerol (14-methylpentadecanoyl, iso-C16) <=> cardiolipin (14-methyl-pentadecanoyl, iso-C16) + Glycerol  (cytosol)
   Genes: ERR171264.contigs.RAST.CDS.2754 or ERR171264.contigs.RAST.CDS.1138

26. isoheptadecanoyl-cardiolipin synthase, EC 2.7.8.-
   2 Phosphatidylglycerol (15-methyl-hexadecanoyl, iso-C17) <=> cardiolipin (15-methyl-hexadecanoyl, iso-C17) + Glycerol  (cytosol)
   Genes: ERR171264.contigs.RAST.CDS.1138 or ERR171264.contigs.RAST.CDS.2754

27. Glycerol dehydrogenase, EC 1.1.1.6
   Glycerol + Nicotinamide adenine dinucleotide => glycerone + proton + Nicotinamide adenine dinucleotide - reduced  (cytosol)
   Genes: ERR171264.contigs.RAST.CDS.1255 or ERR171264.contigs.RAST.CDS.2663 or ERR171264.contigs.RAST.CDS.1002 or ERR171264.contigs.RAST.CDS.1377

28. Glycerol Kinase, EC 2.7.1.30
   ATP + Glycerol => ADP + Glycerol 3-phosphate + proton  (cytosol)
   Genes: ERR171264.contigs.RAST.CDS.3062

29. glycerol-3-phosphate acyltransferase (C12:0), EC 2.3.1.15
   Dodecanoyl-ACP (n-C12:0ACP) + Glycerol 3-phosphate => 1-acyl-sn-glycerol 3-phosphate(2-) + acyl carrier protein  (cytosol)
   Genes: unknown gene and ERR171264.contigs.RAST.CDS.3841

30. 1-tetradecanoyl-sn-glycerol 3-phosphate O-acyltransferase (n-C12:0), EC 2.3.1.51
   1-acyl-sn-glycerol 3-phosphate(2-) + Dodecanoyl-ACP (n-C12:0ACP) => acyl carrier protein + 1,2-didodecanoyl-sn-glycerol 3-phosphate  (cytosol)
   Genes: ERR171264.contigs.RAST.CDS.4151 or ERR171264.contigs.RAST.CDS.672

31. CDP-diacylglycerol synthetase (n-C12:0), EC 2.7.7.41
   CTP + proton + 1,2-didodecanoyl-sn-glycerol 3-phosphate => CDP-1,2-didodecanoylglycerol + Diphosphate  (cytosol)
   Genes: ERR171264.contigs.RAST.CDS.3866

32. Phosphatidylglycerol synthase (n-C12:0), EC 2.7.8.5
   CDP-1,2-didodecanoylglycerol + Glycerol 3-phosphate => CMP + proton + Phosphatidylglycerophosphate (didodecanoyl, n-C12:0)  (cytosol)
   Genes: ERR171264.contigs.RAST.CDS.3894

33. phosphatidylglycerol phosphate phosphatase (n-C14:0), EC 3.1.3.27
   Water + Phosphatidylglycerophosphate (didodecanoyl, n-C12:0) => Phosphatidylglycerol (didodecanoyl, n-C12:0) + hydrogenphosphate  (cytosol)
   Genes: ERR171264.contigs.RAST.CDS.4065

34. Phosphatidylserine syntase (n-C12:0), EC 2.7.8.8
   CDP-1,2-didodecanoylglycerol + L-serine => CMP + proton + phosphatidylserine (didodecanoyl, n-C12:0)  (cytosol)
   Genes: ERR171264.contigs.RAST.CDS.4141 or ERR171264.contigs.RAST.CDS.171

35. Phosphatidylserine decarboxylase (n-C12:0), EC 4.1.1.65
   proton + phosphatidylserine (didodecanoyl, n-C12:0) => Carbon dioxide + phosphatidylethanolamine (didodecanoyl, n-C12:0)  (cytosol)
   Genes: ERR171264.contigs.RAST.CDS.1892

36. Lysophospholipase L1 (2-acylglycerophosphotidate, n-C12:0), EC 3.1.1.5
   1-acyl-sn-glycerol 3-phosphate(2-) + Water => laurate + Glycerol 3-phosphate + proton  (cytosol)
   Genes: ERR171264.contigs.RAST.CDS.3255 or ERR171264.contigs.RAST.CDS.3604

37. glycerol-3-phosphate acyltransferase (C14:0), EC 2.3.1.15
   Glycerol 3-phosphate + Myristoyl-ACP (n-C14:0ACP) => 1-tetradecanoyl-sn-glycerol 3-phosphate + acyl carrier protein  (cytosol)
   Genes: ERR171264.contigs.RAST.CDS.3841 and unknown gene

38. 1-tetradecanoyl-sn-glycerol 3-phosphate O-acyltransferase (n-C14:0), EC 2.3.1.51
   1-tetradecanoyl-sn-glycerol 3-phosphate + Myristoyl-ACP (n-C14:0ACP) => acyl carrier protein + 1,2-ditetradecanoyl-sn-glycerol 3-phosphate  (cytosol)
   Genes: ERR171264.contigs.RAST.CDS.672 or ERR171264.contigs.RAST.CDS.4151

39. Lysophospholipase L1 (2-acylglycerophosphotidate, n-C14:0), EC 3.1.1.5
   1-tetradecanoyl-sn-glycerol 3-phosphate + Water => Glycerol 3-phosphate + proton + tetradecanoate (n-C14:0)  (cytosol)
   Genes: ERR171264.contigs.RAST.CDS.3255 or ERR171264.contigs.RAST.CDS.3604

40. glycerol-3-phosphate acyltransferase (C14:1), EC 2.3.1.15
   Glycerol 3-phosphate + cis-tetradec-7-enoyl-[acyl-carrier protein] (n-C14:1) => 1-tetradec-7-enoyl-sn-glycerol 3-phosphate + acyl carrier protein  (cytosol)
   Genes: ERR171264.contigs.RAST.CDS.3841 and unknown gene

41. 1-tetradec-7-enoyl-sn-glycerol 3-phosphate O-acyltransferase (n-C14:1), EC 2.3.1.51
   1-tetradec-7-enoyl-sn-glycerol 3-phosphate + cis-tetradec-7-enoyl-[acyl-carrier protein] (n-C14:1) => acyl carrier protein + 1,2-ditetradec-7-enoyl-sn-glycerol 3-phosphate  (cytosol)
   Genes: ERR171264.contigs.RAST.CDS.672 or ERR171264.contigs.RAST.CDS.4151

42. CDP-diacylglycerol synthetase (n-C14:1), EC 2.7.7.41
   CTP + proton + 1,2-ditetradec-7-enoyl-sn-glycerol 3-phosphate => CDP-1,2-ditetradec-7-enoylglycerol + Diphosphate  (cytosol)
   Genes: ERR171264.contigs.RAST.CDS.3866

43. Phosphatidylglycerol synthase (n-C14:1), EC 2.7.8.5
   CDP-1,2-ditetradec-7-enoylglycerol + Glycerol 3-phosphate => CMP + proton + Phosphatidylglycerophosphate (ditetradec-7-enoyl, n-C14:1)  (cytosol)
   Genes: ERR171264.contigs.RAST.CDS.3894

44. phosphatidylglycerol phosphate phosphatase (n-C14:1), EC 3.1.3.27
   Water + Phosphatidylglycerophosphate (ditetradec-7-enoyl, n-C14:1) => Phosphatidylglycerol (ditetradec-7-enoyl, n-C14:1) + hydrogenphosphate  (cytosol)
   Genes: ERR171264.contigs.RAST.CDS.4065

45. Phosphatidylserine syntase (n-C14:1), EC 2.7.8.8
   CDP-1,2-ditetradec-7-enoylglycerol + L-serine => CMP + proton + phosphatidylserine (ditetradec-7-enoyl, n-C14:1)  (cytosol)
   Genes: ERR171264.contigs.RAST.CDS.171 or ERR171264.contigs.RAST.CDS.4141

46. Phosphatidylserine decarboxylase (n-C14:1), EC 4.1.1.65
   proton + phosphatidylserine (ditetradec-7-enoyl, n-C14:1) => Carbon dioxide + phosphatidylethanolamine (ditetradec-7-enoyl, n-C14:1)  (cytosol)
   Genes: ERR171264.contigs.RAST.CDS.1892

47. Lysophospholipase L1 (2-acylglycerophosphotidate, n-C14:1), EC 3.1.1.5
   1-tetradec-7-enoyl-sn-glycerol 3-phosphate + Water => Glycerol 3-phosphate + proton + tetradecenoate (n-C14:1)  (cytosol)
   Genes: ERR171264.contigs.RAST.CDS.3255 or ERR171264.contigs.RAST.CDS.3604

48. glycerol-3-phosphate acyltransferase (C16:0), EC 2.3.1.15
   Glycerol 3-phosphate + Palmitoyl-ACP (n-C16:0ACP) => 1-hexadecanoyl-sn-glycerol 3-phosphate + acyl carrier protein  (cytosol)
   Genes: ERR171264.contigs.RAST.CDS.3841 and unknown gene

49. palmitoyl-1-acylglycerol-3-phosphate O-acyltransferase, EC 2.3.1.51
   1-hexadecanoyl-sn-glycerol 3-phosphate + Palmitoyl-CoA (n-C16:0CoA) => Coenzyme A + 1,2-dihexadecanoyl-sn-glycerol 3-phosphate  (cytosol)
   Genes: ERR171264.contigs.RAST.CDS.4151 or ERR171264.contigs.RAST.CDS.672

50. CDP-diacylglycerol synthetase (n-C16:0), EC 2.7.7.41
   CTP + proton + 1,2-dihexadecanoyl-sn-glycerol 3-phosphate => CDP-1,2-dihexadecanoylglycerol + Diphosphate  (cytosol)
   Genes: ERR171264.contigs.RAST.CDS.3866

51. Phosphatidylglycerol synthase (n-C16:0), EC 2.7.8.5
   CDP-1,2-dihexadecanoylglycerol + Glycerol 3-phosphate => CMP + proton + Phosphatidylglycerophosphate (dihexadecanoyl, n-C16:0)  (cytosol)
   Genes: ERR171264.contigs.RAST.CDS.3894

52. phosphatidylglycerol phosphate phosphatase (n-C16:0), EC 3.1.3.27
   Water + Phosphatidylglycerophosphate (dihexadecanoyl, n-C16:0) => Phosphatidylglycerol (dihexadecanoyl, n-C16:0) + hydrogenphosphate  (cytosol)
   Genes: ERR171264.contigs.RAST.CDS.4065

53. Phosphatidylserine syntase (n-C16:0), EC 2.7.8.8
   CDP-1,2-dihexadecanoylglycerol + L-serine => CMP + proton + phosphatidylserine (dihexadecanoyl, n-C16:0)  (cytosol)
   Genes: ERR171264.contigs.RAST.CDS.171 or ERR171264.contigs.RAST.CDS.4141

54. Phosphatidylserine decarboxylase (n-C16:0), EC 4.1.1.65
   proton + phosphatidylserine (dihexadecanoyl, n-C16:0) => Carbon dioxide + phosphatidylethanolamine (dihexadecanoyl, n-C16:0)  (cytosol)
   Genes: ERR171264.contigs.RAST.CDS.1892

55. 1-hexadecanoyl-sn-glycerol 3-phosphate O-acyltransferase (n-C16:0), EC 2.3.1.51
   1-hexadecanoyl-sn-glycerol 3-phosphate + Palmitoyl-ACP (n-C16:0ACP) => acyl carrier protein + 1,2-dihexadecanoyl-sn-glycerol 3-phosphate  (cytosol)
   Genes: ERR171264.contigs.RAST.CDS.672 or ERR171264.contigs.RAST.CDS.4151

56. Lysophospholipase L1 (2-acylglycerophosphotidate, n-C16:0), EC 3.1.1.5
   1-hexadecanoyl-sn-glycerol 3-phosphate + Water => Glycerol 3-phosphate + proton + Hexadecanoate (n-C16:0)  (cytosol)
   Genes: ERR171264.contigs.RAST.CDS.3604 or ERR171264.contigs.RAST.CDS.3255

57. glycerol-3-phosphate acyltransferase (C16:1), EC 2.3.1.15
   Glycerol 3-phosphate + cis-hexadec-9-enoyl-[acyl-carrier protein] (n-C16:1) => 1-hexadec-9-enoyl-sn-glycerol 3-phosphate + acyl carrier protein  (cytosol)
   Genes: unknown gene and ERR171264.contigs.RAST.CDS.3841

58. 1-hexadec-7-enoyl-sn-glycerol 3-phosphate O-acyltransferase (n-C16:1), EC 2.3.1.51
   1-hexadec-9-enoyl-sn-glycerol 3-phosphate + cis-hexadec-9-enoyl-[acyl-carrier protein] (n-C16:1) => acyl carrier protein + 1,2-dihexadec-9-enoyl-sn-glycerol 3-phosphate  (cytosol)
   Genes: ERR171264.contigs.RAST.CDS.4151 or ERR171264.contigs.RAST.CDS.672

59. CDP-diacylglycerol synthetase (n-C16:1), EC 2.7.7.41
   CTP + proton + 1,2-dihexadec-9-enoyl-sn-glycerol 3-phosphate => CDP-1,2-dihexadec-9-enoylglycerol + Diphosphate  (cytosol)
   Genes: ERR171264.contigs.RAST.CDS.3866

60. Phosphatidylglycerol synthase (n-C16:1), EC 2.7.8.5
   CDP-1,2-dihexadec-9-enoylglycerol + Glycerol 3-phosphate => CMP + proton + Phosphatidylglycerophosphate (dihexadec-9-enoyl, n-C16:1)  (cytosol)
   Genes: ERR171264.contigs.RAST.CDS.3894

61. phosphatidylglycerol phosphate phosphatase (n-C16:1), EC 3.1.3.27
   Water + Phosphatidylglycerophosphate (dihexadec-9-enoyl, n-C16:1) => Phosphatidylglycerol (dihexadec-9-enoyl, n-C16:1) + hydrogenphosphate  (cytosol)
   Genes: ERR171264.contigs.RAST.CDS.4065

62. Phosphatidylserine syntase (n-C16:1), EC 2.7.8.8
   CDP-1,2-dihexadec-9-enoylglycerol + L-serine => CMP + proton + phosphatidylserine (dihexadec-9-enoyl, n-C16:1)  (cytosol)
   Genes: ERR171264.contigs.RAST.CDS.171 or ERR171264.contigs.RAST.CDS.4141

63. Phosphatidylserine decarboxylase (n-C16:1), EC 4.1.1.65
   proton + phosphatidylserine (dihexadec-9-enoyl, n-C16:1) => Carbon dioxide + phosphatidylethanolamine (dihexadec-9enoyl, n-C16:1)  (cytosol)
   Genes: ERR171264.contigs.RAST.CDS.1892

64. Lysophospholipase L1 (2-acylglycerophosphotidate, n-C16:1), EC 3.1.1.5
   1-hexadec-9-enoyl-sn-glycerol 3-phosphate + Water => Glycerol 3-phosphate + proton + Hexadecenoate (n-C16:1)  (cytosol)
   Genes: ERR171264.contigs.RAST.CDS.3255 or ERR171264.contigs.RAST.CDS.3604

65. glycerol-3-phosphate acyltransferase (C18:0), EC 2.3.1.15
   Glycerol 3-phosphate + Octadecanoyl-ACP (n-C18:0ACP) => 1-octadecanoyl-sn-glycerol 3-phosphate + acyl carrier protein  (cytosol)
   Genes: unknown gene and ERR171264.contigs.RAST.CDS.3841

66. stearoyl-1-acylglycerol-3-phosphate O-acyltransferase, EC 2.3.1.51
   1-octadecanoyl-sn-glycerol 3-phosphate + Stearoyl-CoA (n-C18:0CoA) => Coenzyme A + 1,2-dioctadecanoyl-sn-glycerol 3-phosphate  (cytosol)
   Genes: ERR171264.contigs.RAST.CDS.4151 or ERR171264.contigs.RAST.CDS.672

67. CDP-diacylglycerol synthetase (n-C18:0), EC 2.7.7.41
   CTP + proton + 1,2-dioctadecanoyl-sn-glycerol 3-phosphate => CDP-1,2-dioctadecanoylglycerol + Diphosphate  (cytosol)
   Genes: ERR171264.contigs.RAST.CDS.3866

68. Phosphatidylglycerol synthase (n-C18:0), EC 2.7.8.5
   CDP-1,2-dioctadecanoylglycerol + Glycerol 3-phosphate => CMP + proton + Phosphatidylglycerophosphate (dioctadecanoyl, n-C18:0)  (cytosol)
   Genes: ERR171264.contigs.RAST.CDS.3894

69. phosphatidylglycerol phosphate phosphatase (n-C18:0), EC 3.1.3.27
   Water + Phosphatidylglycerophosphate (dioctadecanoyl, n-C18:0) => Phosphatidylglycerol (dioctadecanoyl, n-C18:0) + hydrogenphosphate  (cytosol)
   Genes: ERR171264.contigs.RAST.CDS.4065

70. Phosphatidylserine syntase (n-C18:0), EC 2.7.8.8
   CDP-1,2-dioctadecanoylglycerol + L-serine => CMP + proton + phosphatidylserine (dioctadecanoyl, n-C18:0)  (cytosol)
   Genes: ERR171264.contigs.RAST.CDS.171 or ERR171264.contigs.RAST.CDS.4141

71. Phosphatidylserine decarboxylase (n-C18:0), EC 4.1.1.65
   proton + phosphatidylserine (dioctadecanoyl, n-C18:0) => Carbon dioxide + phosphatidylethanolamine (dioctadecanoyl, n-C18:0)  (cytosol)
   Genes: ERR171264.contigs.RAST.CDS.1892

72. 1-octadecanoyl-sn-glycerol 3-phosphate O-acyltransferase (n-C18:0), EC 2.3.1.51
   1-octadecanoyl-sn-glycerol 3-phosphate + Octadecanoyl-ACP (n-C18:0ACP) => acyl carrier protein + 1,2-dioctadecanoyl-sn-glycerol 3-phosphate  (cytosol)
   Genes: ERR171264.contigs.RAST.CDS.4151 or ERR171264.contigs.RAST.CDS.672

73. Lysophospholipase L1 (2-acylglycerophosphotidate, n-C18:0), EC 3.1.1.5
   1-octadecanoyl-sn-glycerol 3-phosphate + Water => Glycerol 3-phosphate + proton + octadecanoate (n-C18:0)  (cytosol)
   Genes: ERR171264.contigs.RAST.CDS.3604 or ERR171264.contigs.RAST.CDS.3255

74. glycerol-3-phosphate acyltransferase (C18:1), EC 2.3.1.15
   Glycerol 3-phosphate + cis-octadec-11-enoyl-[acyl-carrier protein] (n-C18:1) => 1-octadec-11-enoyl-sn-glycerol 3-phosphate + acyl carrier protein  (cytosol)
   Genes: ERR171264.contigs.RAST.CDS.3841 and unknown gene

75. 1-octadec-7-enoyl-sn-glycerol 3-phosphate O-acyltransferase (n-C18:1), EC 2.3.1.51
   1-octadec-11-enoyl-sn-glycerol 3-phosphate + cis-octadec-11-enoyl-[acyl-carrier protein] (n-C18:1) => acyl carrier protein + 1,2-dioctadec-11-enoyl-sn-glycerol 3-phosphate  (cytosol)
   Genes: ERR171264.contigs.RAST.CDS.4151 or ERR171264.contigs.RAST.CDS.672

76. CDP-diacylglycerol synthetase (n-C18:1), EC 2.7.7.41
   CTP + proton + 1,2-dioctadec-11-enoyl-sn-glycerol 3-phosphate => CDP-1,2-dioctadec-11-enoylglycerol + Diphosphate  (cytosol)
   Genes: ERR171264.contigs.RAST.CDS.3866

77. Phosphatidylglycerol synthase (n-C18:1), EC 2.7.8.5
   CDP-1,2-dioctadec-11-enoylglycerol + Glycerol 3-phosphate => CMP + proton + Phosphatidylglycerophosphate (dioctadec-11-enoyl, n-C18:1)  (cytosol)
   Genes: ERR171264.contigs.RAST.CDS.3894

78. phosphatidylglycerol phosphate phosphatase (n-C18:1), EC 3.1.3.27
   Water + Phosphatidylglycerophosphate (dioctadec-11-enoyl, n-C18:1) => Phosphatidylglycerol (dioctadec-11-enoyl, n-C18:1) + hydrogenphosphate  (cytosol)
   Genes: ERR171264.contigs.RAST.CDS.4065

79. Phosphatidylserine syntase (n-C18:1), EC 2.7.8.8
   CDP-1,2-dioctadec-11-enoylglycerol + L-serine => CMP + proton + phosphatidylserine (dioctadec-11-enoyl, n-C18:1)  (cytosol)
   Genes: ERR171264.contigs.RAST.CDS.4141 or ERR171264.contigs.RAST.CDS.171

80. Phosphatidylserine decarboxylase (n-C18:1), EC 4.1.1.65
   proton + phosphatidylserine (dioctadec-11-enoyl, n-C18:1) => Carbon dioxide + phosphatidylethanolamine (dioctadec-11-enoyl, n-C18:1)  (cytosol)
   Genes: ERR171264.contigs.RAST.CDS.1892

81. Lysophospholipase L1 (2-acylglycerophosphotidate, n-C18:1), EC 3.1.1.5
   1-octadec-11-enoyl-sn-glycerol 3-phosphate + Water => Glycerol 3-phosphate + proton + octadecenoate (n-C18:1)  (cytosol)
   Genes: ERR171264.contigs.RAST.CDS.3255 or ERR171264.contigs.RAST.CDS.3604

82. anteisopentadecanoyl-glycerol-3-phosphate O-acyltransferase, EC 2.3.1.15
   fa4coa,Anteiso-C15:0 CoA Anteisopentadecanoyl-CoA + Glycerol 3-phosphate + proton => 1-anteisopentadecanoyl-sn-glycerol 3-phosphate (12-methyl-tetradecanoyl, anteiso-C15) + Coenzyme A  (cytosol)
   Genes: unknown gene and ERR171264.contigs.RAST.CDS.3841

83. anteisopentadecanoyl-1-acylglycerol-3-phosphate O-acyltransferase, EC 2.3.1.51
   1-anteisopentadecanoyl-sn-glycerol 3-phosphate (12-methyl-tetradecanoyl, anteiso-C15) + fa4coa,Anteiso-C15:0 CoA Anteisopentadecanoyl-CoA => Coenzyme A + proton + 1,2-dianteisopentadecanoyl-sn-glycerol 3-phosphate (12-methyl-tetradecanoyl, anteiso-C15)  (cytosol)
   Genes: ERR171264.contigs.RAST.CDS.672 or ERR171264.contigs.RAST.CDS.4151

84. anteisopentadecanoyl-phosphatidate cytidylyltransferase, EC 2.7.7.41
   CTP + proton + 1,2-dianteisopentadecanoyl-sn-glycerol 3-phosphate (12-methyl-tetradecanoyl, anteiso-C15) => CDP-1,2-dianteisopentadecanoylglycerol (12-methyl-tetradecanoyl, anteiso-C15) + Diphosphate  (cytosol)
   Genes: ERR171264.contigs.RAST.CDS.3866

85. anteisopentadecanoyl-CDPdiacylglycerolsn-glycerol-3-phosphate 3-phosphatidyltransferase, EC 2.7.8.5
   CDP-1,2-dianteisopentadecanoylglycerol (12-methyl-tetradecanoyl, anteiso-C15) + Glycerol 3-phosphate => CMP + proton + Phosphatidylglycerophosphate (12-methyl-tetradecanoyl, anteiso-C15)  (cytosol)
   Genes: ERR171264.contigs.RAST.CDS.3894

86. anteisopentadecanoyl-Phosphatidylglycerophosphate phosphohydrolase, EC 3.1.3.27
   Water + Phosphatidylglycerophosphate (12-methyl-tetradecanoyl, anteiso-C15) => Phosphatidylglycerol (12-methyl-tetradecanoyl, anteiso-C15) + hydrogenphosphate  (cytosol)
   Genes: ERR171264.contigs.RAST.CDS.4065

87. anteisopentadecanoyl-CDPdiacylglycerol-serine O-phosphatidyltransferase, EC 2.7.8.8
   CDP-1,2-dianteisopentadecanoylglycerol (12-methyl-tetradecanoyl, anteiso-C15) + L-serine => CMP + proton + Phosphatidylserine (12-methyl-tetradecanoyl, anteiso-C15)  (cytosol)
   Genes: ERR171264.contigs.RAST.CDS.171 or ERR171264.contigs.RAST.CDS.4141

88. anteisopentadecanoyl-phosphatidylserine decarboxylase, EC 4.1.1.65
   proton + Phosphatidylserine (12-methyl-tetradecanoyl, anteiso-C15) => Carbon dioxide + Phosphatidylethanolamine (12-methyl-tetradecanoyl, anteiso-C15)  (cytosol)
   Genes: ERR171264.contigs.RAST.CDS.1892

89. anteisoheptadecanoyl-glycerol-3-phosphate O-acyltransferase, EC 2.3.1.15
   fa12coa,Anteiso-C17:0 CoA Anteisoheptadecanoyl-CoA + Glycerol 3-phosphate => 1-anteisoheptadecanoyl-sn-glycerol 3-phosphate (14-methyl-hexadecanoyl, anteiso-C17) + Coenzyme A  (cytosol)
   Genes: unknown gene and ERR171264.contigs.RAST.CDS.3841

90. anteisoheptadecanoyl-1-acylglycerol-3-phosphate O-acyltransferase, EC 2.3.1.51
   1-anteisoheptadecanoyl-sn-glycerol 3-phosphate (14-methyl-hexadecanoyl, anteiso-C17) + fa12coa,Anteiso-C17:0 CoA Anteisoheptadecanoyl-CoA => Coenzyme A + 1,2-dianteisoheptadecanoyl-sn-glycerol 3-phosphate (14-methyl-hexadecanoyl, anteiso-C17)  (cytosol)
   Genes: ERR171264.contigs.RAST.CDS.672 or ERR171264.contigs.RAST.CDS.4151

91. anteisoheptadecanoyl-phosphatidate cytidylyltransferase, EC 2.7.7.41
   CTP + proton + 1,2-dianteisoheptadecanoyl-sn-glycerol 3-phosphate (14-methyl-hexadecanoyl, anteiso-C17) => CDP-1,2-dianteisoheptadecanoylglycerol (14-methyl-hexadecanoyl, anteiso-C17) + Diphosphate  (cytosol)
   Genes: ERR171264.contigs.RAST.CDS.3866

92. anteisoheptadecanoyl-CDPdiacylglycerolsn-glycerol-3-phosphate 3-phosphatidyltransferase, EC 2.7.8.5
   CDP-1,2-dianteisoheptadecanoylglycerol (14-methyl-hexadecanoyl, anteiso-C17) + Glycerol 3-phosphate => CMP + proton + Phosphatidylglycerophosphate (14-methyl-hexadecanoyl, anteiso-C17)  (cytosol)
   Genes: ERR171264.contigs.RAST.CDS.3894

93. anteisoheptadecanoyl-Phosphatidylglycerophosphate phosphohydrolase, EC 3.1.3.27
   Water + Phosphatidylglycerophosphate (14-methyl-hexadecanoyl, anteiso-C17) => Phosphatidylglycerol (14-methyl-hexadecanoyl, anteiso-C17) + hydrogenphosphate  (cytosol)
   Genes: ERR171264.contigs.RAST.CDS.4065

94. anteisoheptadecanoyl-CDPdiacylglycerol-serine O-phosphatidyltransferase, EC 2.7.8.8
   CDP-1,2-dianteisoheptadecanoylglycerol (14-methyl-hexadecanoyl, anteiso-C17) + L-serine => CMP + proton + Phosphatidylserine (14-methyl-hexadecanoyl, anteiso-C17)  (cytosol)
   Genes: ERR171264.contigs.RAST.CDS.171 or ERR171264.contigs.RAST.CDS.4141